Arginine and proline metabolism in Streptococcus pyogenes
Subsystem of iJL480 (Fxe/biomodels), a genome-scale metabolic model of Streptococcus pyogenes. It holds 9 reactions and 9 genes.
The model file names no subsystems; reactions are grouped by the subsystem or pathway that their identifiers have in BiGG, VMH, KEGG or MetaCyc, so a group may be only a fragment of its pathway.

1. acetylornithine deacetylase, EC 3.5.1.16
   N2-Acetyl-L-ornithine + H2O => Acetate + L-Ornithine  (cytosol)
   Genes: Spy49_1193c

2. ornithine carbamoyltransferase, EC 2.1.3.3
   Carbamoyl phosphate + L-Ornithine <=> L-Citrulline + H+ + Phosphate  (cytosol)
   Genes: Spy49_1195c

3. methylthioadenosine nucleosidase, EC 3.2.2.16
   5-Methylthioadenosine + H2O => 5-Methylthio-D-ribose + Adenine  (cytosol)
   Genes: Spy49_0378

4. succinate-semialdehyde dehydrogenase (NADP), EC 1.2.1.16
   H2O + NADP+ + Succinic semialdehyde => 2 H+ + NADPH + Succinate  (cytosol)
   Genes: Spy49_0841

5. carbamoyl-phosphate synthase (glutamine-hydrolysing), EC 6.3.5.5
   2 ATP + L-Glutamine + H2O + Bicarbonate => 2 ADP + Carbamoyl phosphate + L-Glutamate + 2 H+ + Phosphate  (cytosol)
   Genes: (Spy49_0653) and (Spy49_0654)

6. glutamate 5-kinase, EC 2.7.2.11
   ATP + L-Glutamate => ADP + L-Glutamate 5-phosphate  (cytosol)
   Genes: Spy49_1296c

7. glutamate-5-semialdehyde dehydrogenase, EC 1.2.1.41
   L-Glutamate 5-phosphate + H+ + NADPH => L-Glutamate 5-semialdehyde + NADP+ + Phosphate  (cytosol)
   Genes: Spy49_1295c

8. L-glutamate 5-semialdehyde dehydratase (spontaneous)
   L-Glutamate 5-semialdehyde <=> 1-Pyrroline-5-carboxylate + H+ + H2O  (cytosol)
   Genes: unknown gene

9. arginine deiminase, EC 3.5.3.6
   L-Arginine + H2O => L-Citrulline + H+ + Ammonia  (cytosol)
   Genes: Spy49_1197c

Genes: Spy49_1193c, Spy49_1296c, Spy49_1295c, Spy49_0378, Spy49_1195c, Spy49_0841, Spy49_0653, Spy49_0654, Spy49_1197c